A KEGG organism pathway
Organism: Acinetobacter thermotolerans (Prokaryotes > Bacteria > other Gammaproteobacteria > Acinetobacter)
The steps and any description are KEGG's general ones. This genome's genes are matched to them by orthology.
Only part of this genome's gene assignments is listed here. (part 2 of 2)

[Further reactions]
  Sulfate <=> Adenylyl sulfate. ATP + Sulfate <=> Diphosphate + Adenylyl sulfate (R00529, EC 2.7.7.4). Catalysed by sulfate adenylyltransferase subunit 1: cysN (ABEF79_11350); sulfate adenylyltransferase subunit 2: cysD (ABEF79_11355).
  Nitrite <=> Ammonia. Ammonia + 3 NAD+ + 2 H2O <=> Nitrite + 3 NADH + 3 H+ (R00787, EC 1.7.1.15, 1.7.1.4). Catalysed by nitrite reductase (NADH) large subunit: nirB (ABEF79_07560); nitrite reductase [NAD(P)H] large subunit: nirD (ABEF79_07555).
  Nitrite <=> Ammonia. Ammonia + 3 NADP+ + 2 H2O <=> Nitrite + 3 NADPH + 3 H+ (R00789, EC 1.7.1.4). Catalysed by nitrite reductase [NAD(P)H] large subunit: nirD.
  Acetaldehyde <=> Acetate. Acetaldehyde + NADP+ + H2O <=> Acetate + NADPH + H+ (R00711, EC 1.2.1.-). Catalysed by aldehyde dehydrogenase: ABEF79_15655.
  Glycolate <=> Glyoxylate. Glycolate + NAD+ <=> Glyoxylate + NADH + H+ (R00717, EC 1.1.1.29). Catalysed by glycerate dehydrogenase: ABEF79_01740.
  Pyruvate <=> Acetyl-CoA. Pyruvate + CoA + NAD+ <=> Acetyl-CoA + CO2 + NADH + H+ (R00209, EC 1.2.1.104). Catalysed by pyruvate dehydrogenase E1 component: aceE (ABEF79_00660); pyruvate dehydrogenase E2 component (dihydrolipoyllysine-residue acetyltransferase): ABEF79_00665.
  Pyruvate + Succinate semialdehyde <=> 2,4-Dihydroxyhept-2-enedioate. Succinate semialdehyde + Pyruvate <=> 2,4-Dihydroxyhept-2-enedioate (R01647, EC 4.1.2.52). Catalysed by 4-hydroxy-2-oxoheptanedioate aldolase: hpaI (ABEF79_09180).
  4-Methylcatechol <=> 3-Methyl-cis,cis-hexadienedioate. 4-Methylcatechol + Oxygen <=> 3-Methyl-cis,cis-hexadienedioate (R05299, EC 1.13.11.1). Catalysed by catechol 1,2-dioxygenase: catA.
  L-Glutamate <=> L-Glutamine. 2 L-Glutamate + NADP+ <=> L-Glutamine + 2-Oxoglutarate + NADPH + H+ (R00114, EC 1.4.1.13). Catalysed by glutamate synthase (NADPH) large chain: gltB.
  2-Oxoglutarate <=> Succinyl-CoA. 2-Oxoglutarate + CoA + NAD+ <=> Succinyl-CoA + CO2 + NADH + H+ (R08549, EC 1.2.1.105). Catalysed by 2-oxoglutarate dehydrogenase E2 component (dihydrolipoamide succinyltransferase): odhB (ABEF79_11430).
  L-Glutamate <=> L-Glutamyl-tRNA(Glu). tRNA(Glu) + L-Glutamate + ATP <=> L-Glutamyl-tRNA(Glu) + Diphosphate + AMP (R05578, EC 6.1.1.17). Catalysed by glutamyl-tRNA synthetase: gltX (ABEF79_14245).
  L-Glutamyl-tRNA(Glu) <=> (S)-4-Amino-5-oxopentanoate. L-Glutamyl-tRNA(Glu) + NADPH + H+ <=> (S)-4-Amino-5-oxopentanoate + tRNA(Glu) + NADP+ (R04109, EC 1.2.1.70). Catalysed by glutamyl-tRNA reductase: hemA (ABEF79_04155).
  (S)-4-Amino-5-oxopentanoate <=> 5-Aminolevulinate. 5-Aminolevulinate <=> (S)-4-Amino-5-oxopentanoate (R02272, EC 5.4.3.8). Catalysed by glutamate-1-semialdehyde 2,1-aminomutase: hemL (ABEF79_09790).
  5-Aminolevulinate <=> Porphobilinogen. 2 5-Aminolevulinate <=> Porphobilinogen + 2 H2O (R00036, EC 4.2.1.24). Catalysed by porphobilinogen synthase: hemB (ABEF79_12095).
  Porphobilinogen <=> Hydroxymethylbilane. 4 Porphobilinogen + H2O <=> Hydroxymethylbilane + 4 Ammonia (R00084, EC 2.5.1.61). Catalysed by hydroxymethylbilane synthase: hemC (ABEF79_01270).
  Uroporphyrinogen III <=> Precorrin 2. 2 S-Adenosyl-L-methionine + Uroporphyrinogen III <=> 2 S-Adenosyl-L-homocysteine + Precorrin 2 (R03194, EC 2.1.1.107). Catalysed by uroporphyrin-III C-methyltransferase / precorrin-2 dehydrogenase / sirohydrochlorin ferrochelatase: cysG (ABEF79_03990).
  Precorrin 2 <=> Sirohydrochlorin. Precorrin 2 + NAD+ <=> Sirohydrochlorin + NADH + H+ (R03947, EC 1.3.1.76). Catalysed by uroporphyrin-III C-methyltransferase / precorrin-2 dehydrogenase / sirohydrochlorin ferrochelatase: cysG.
  3-Phospho-D-glycerate <=> 3-Phosphonooxypyruvate. 3-Phospho-D-glycerate + NAD+ <=> 3-Phosphonooxypyruvate + NADH + H+ (R01513, EC 1.1.1.95). Catalysed by D-3-phosphoglycerate dehydrogenase / 2-oxoglutarate reductase: serA (ABEF79_13970).
  Hydrogen sulfide + O-Acetyl-L-serine <=> Acetate + L-Cysteine. O-Acetyl-L-serine + Hydrogen sulfide <=> L-Cysteine + Acetate (R00897, EC 2.5.1.47). Catalysed by cysteine synthase: cysK (ABEF79_07885).
  L-Serine <=> 5,10-Methylenetetrahydromethanopterin. L-Serine + 5,6,7,8-Tetrahydromethanopterin <=> 5,10-Methylenetetrahydromethanopterin + Glycine + H2O (R09099, EC 2.1.2.1). Catalysed by glycine hydroxymethyltransferase: glyA.
  2-Phospho-D-glycerate <=> 3-Phospho-D-glycerate (R01518, EC 5.4.2.12). Catalysed by 2,3-bisphosphoglycerate-independent phosphoglycerate mutase: gpmI (ABEF79_14600).
  alpha-D-Glucose 6-phosphate <=> beta-D-Fructose 6-phosphate (R02740, EC 5.3.1.9). Catalysed by glucose-6-phosphate isomerase: pgi.
  Toluate <=> cis-1,2-Dihydroxy-4-methylcyclohexa-3,5-diene-1-carboxylate. Toluate + Oxygen + NADPH + H+ <=> cis-1,2-Dihydroxy-4-methylcyclohexa-3,5-diene-1-carboxylate + NADP+ (R05291, EC 1.14.12.-). Catalysed by benzoate/toluate 1,2-dioxygenase subunit alpha: benA; benzoate/toluate 1,2-dioxygenase subunit beta: benB; benzoate/toluate 1,2-dioxygenase reductase component: benC.
  cis-1,2-Dihydroxy-4-methylcyclohexa-3,5-diene-1-carboxylate <=> 4-Methylcatechol. cis-1,2-Dihydroxy-4-methylcyclohexa-3,5-diene-1-carboxylate + NADP+ <=> 4-Methylcatechol + CO2 + NADPH + H+ (R05293, EC 1.3.1.67). Catalysed by dihydroxycyclohexadiene carboxylate dehydrogenase: benD.
  Benzoate <=> (1R,6S)-1,6-Dihydroxycyclohexa-2,4-diene-1-carboxylate. Benzoate + NADPH + H+ + Oxygen <=> (1R,6S)-1,6-Dihydroxycyclohexa-2,4-diene-1-carboxylate + NADP+ (R05622, EC 1.14.12.10). Catalysed by benzoate/toluate 1,2-dioxygenase subunit alpha: benA; benzoate/toluate 1,2-dioxygenase subunit beta: benB; benzoate/toluate 1,2-dioxygenase reductase component: benC.
  S-Formylglutathione <=> Formate. S-Formylglutathione + H2O <=> Formate + Glutathione (R00527, EC 3.1.2.12). Catalysed by S-formylglutathione hydrolase: fghA (ABEF79_12535).
  L-Aspartate 4-semialdehyde <=> (2S,4S)-4-Hydroxy-2,3,4,5-tetrahydrodipicolinate. L-Aspartate 4-semialdehyde + Pyruvate <=> (2S,4S)-4-Hydroxy-2,3,4,5-tetrahydrodipicolinate + H2O (R10147, EC 4.3.3.7). Catalysed by 4-hydroxy-tetrahydrodipicolinate synthase: dapA (ABEF79_00325).
  3-Hydroxypimeloyl-CoA <=> 3-Oxopimeloyl-CoA. 3-Hydroxypimeloyl-CoA + NAD+ <=> 3-Oxopimeloyl-CoA + NADH + H+ (R05305, EC 1.1.1.35). Catalysed by 3-hydroxyacyl-CoA dehydrogenase / enoyl-CoA hydratase / 3-hydroxybutyryl-CoA epimerase / enoyl-CoA isomerase: fadB.
  3-Oxopimeloyl-CoA <=> Glutaryl-CoA. 3-Oxopimeloyl-CoA + CoA <=> Glutaryl-CoA + Acetyl-CoA (R05586, EC 2.3.1.16). Catalysed by acetyl-CoA acyltransferase: fadA.
  5-Hydroxyisourate <=> 5-Hydroxy-2-oxo-4-ureido-2,5-dihydro-1H-imidazole-5-carboxylate. 5-Hydroxyisourate + H2O <=> 5-Hydroxy-2-oxo-4-ureido-2,5-dihydro-1H-imidazole-5-carboxylate (R06601, EC 3.5.2.17). Catalysed by 5-hydroxyisourate hydrolase: uraH (ABEF79_00525), uraH (ABEF79_05510).
  (S)-Allantoin <=> Allantoate. (S)-Allantoin + H2O <=> Allantoate (R02425, EC 3.5.2.5). Catalysed by allantoinase: puuE (ABEF79_00535).
  Allantoate <=> (S)-Ureidoglycolate + Urea. Allantoate + H2O <=> (S)-Ureidoglycolate + Urea (R02422, EC 3.5.3.4). Catalysed by allantoicase: alc (ABEF79_00500).
  Urea <=> HCO3- + Ammonia. Urea + 2 H2O <=> HCO3- + 2 Ammonia (R13420, EC 3.5.1.5). Catalysed by urease subunit alpha: ureC (ABEF79_07820); urease subunit gamma: ureA (ABEF79_07830).
  Ammonia <=> L-Glutamine. ATP + L-Glutamate + Ammonia <=> ADP + Orthophosphate + L-Glutamine (R00253, EC 6.3.1.2). Catalysed by glutamine synthetase: glnA (ABEF79_10740), glnT (ABEF79_16215).
  Urate <=> 5-Hydroxyisourate. Urate + NADH + H+ + Oxygen <=> 5-Hydroxyisourate + NAD+ + H2O (R09514, EC 1.14.13.113). Catalysed by FAD-dependent urate hydroxylase: hpxO (ABEF79_00505).
  O-Succinyl-L-homoserine + Hydrogen sulfide <=> L-Homocysteine + Succinate (R01288, EC 2.5.1.-). Catalysed by O-succinylhomoserine sulfhydrylase: ABEF79_08280.
  Thiosulfate <=> Sulfite. Thiosulfate + Cyanide ion <=> Sulfite + Thiocyanate (R01931, EC 2.8.1.1). Catalysed by thiosulfate/3-mercaptopyruvate sulfurtransferase: ABEF79_00385.
  D-Glucose 1-phosphate <=> UDP-glucose. UTP + D-Glucose 1-phosphate <=> Diphosphate + UDP-glucose (R00289, EC 2.7.7.9). Catalysed by UTP--glucose-1-phosphate uridylyltransferase: galU (ABEF79_15715).
  O-Phospho-L-serine <=> L-Serine. O-Phospho-L-serine + H2O <=> L-Serine + Orthophosphate (R00582, EC 3.1.3.3). Catalysed by phosphoserine phosphatase: serB (ABEF79_00355); phosphoserine / homoserine phosphotransferase: thrH (ABEF79_11785).
  (R)-Lactate <=> Pyruvate. (R)-Lactate + NAD+ <=> Pyruvate + NADH + H+ (R00704, EC 1.1.1.28). Catalysed by D-lactate dehydrogenase (quinone): dld (ABEF79_10850).
  D-Fructose 1-phosphate <=> Glycerone phosphate. D-Fructose 1-phosphate <=> Glycerone phosphate + D-Glyceraldehyde (R02568, EC 4.1.2.13). Catalysed by fructose-bisphosphate aldolase, class II: fba.
  Butanal <=> Butanoyl-CoA. Butanal + CoA + NAD+ <=> Butanoyl-CoA + NADH + H+ (R01172, EC 1.2.1.10, 1.2.1.87). Catalysed by acetaldehyde/propanal dehydrogenase: ABEF79_01855.
  Pyridoxamine <=> Pyridoxal. Pyridoxamine + H2O + Oxygen <=> Pyridoxal + Ammonia + Hydrogen peroxide (R01710, EC 1.4.3.5). Catalysed by pyridoxamine 5'-phosphate oxidase: pdxH (ABEF79_00700).
  Pyridoxine <=> Pyridoxal. Pyridoxine + Oxygen <=> Pyridoxal + Hydrogen peroxide (R01711, EC 1.4.3.5). Catalysed by pyridoxamine 5'-phosphate oxidase: pdxH.
  L-Homoserine <=> O-Phospho-L-homoserine. ATP + L-Homoserine <=> ADP + O-Phospho-L-homoserine (R01771, EC 2.7.1.39). Catalysed by phosphoserine / homoserine phosphotransferase: thrH.
  O-Phospho-L-homoserine <=> L-Threonine. O-Phospho-L-homoserine + H2O <=> L-Threonine + Orthophosphate (R01466, EC 4.2.3.1). Catalysed by threonine synthase: thrC (ABEF79_14570).
  N-Succinyl-LL-2,6-diaminoheptanedioate <=> LL-2,6-Diaminoheptanedioate. N-Succinyl-LL-2,6-diaminoheptanedioate + H2O <=> Succinate + LL-2,6-Diaminoheptanedioate (R02734, EC 3.5.1.18). Catalysed by succinyl-diaminopimelate desuccinylase: dapE (ABEF79_03715).
  LL-2,6-Diaminoheptanedioate <=> meso-2,6-Diaminoheptanedioate (R02735, EC 5.1.1.7). Catalysed by diaminopimelate epimerase: dapF (ABEF79_04515).
  meso-2,6-Diaminoheptanedioate <=> L-Lysine. meso-2,6-Diaminoheptanedioate <=> L-Lysine + CO2 (R00451, EC 4.1.1.20). Catalysed by diaminopimelate decarboxylase: lysA (ABEF79_04510).
  7-Methyl-3-oxo-6-octenoyl-CoA <=> 5-Methylhex-4-enoyl-CoA + Acetyl-CoA. 7-Methyl-3-oxo-6-octenoyl-CoA + CoA <=> 5-Methylhex-4-enoyl-CoA + Acetyl-CoA (R08091, EC 2.3.1.16). Catalysed by acetyl-CoA acyltransferase: fadA.
  (2E)-5-Methylhexa-2,4-dienoyl-CoA <=> 3-Hydroxy-5-methylhex-4-enoyl-CoA. (2E)-5-Methylhexa-2,4-dienoyl-CoA + H2O <=> 3-Hydroxy-5-methylhex-4-enoyl-CoA (R08093, EC 4.2.1.17). Catalysed by 3-hydroxyacyl-CoA dehydrogenase / enoyl-CoA hydratase / 3-hydroxybutyryl-CoA epimerase / enoyl-CoA isomerase: fadB.
  3-Hydroxy-5-methylhex-4-enoyl-CoA <=> 5-Methyl-3-oxo-4-hexenoyl-CoA. 3-Hydroxy-5-methylhex-4-enoyl-CoA + NAD+ <=> 5-Methyl-3-oxo-4-hexenoyl-CoA + NADH + H+ (R08094, EC 1.1.1.35). Catalysed by 3-hydroxyacyl-CoA dehydrogenase / enoyl-CoA hydratase / 3-hydroxybutyryl-CoA epimerase / enoyl-CoA isomerase: fadB.
  5-Methyl-3-oxo-4-hexenoyl-CoA <=> 3-Methylcrotonyl-CoA. 5-Methyl-3-oxo-4-hexenoyl-CoA + CoA <=> 3-Methylcrotonyl-CoA + Acetyl-CoA (R08095, EC 2.3.1.16). Catalysed by acetyl-CoA acyltransferase: fadA.
  O-Phospho-L-serine <=> 3-Phosphonooxypyruvate. O-Phospho-L-serine + 2-Oxoglutarate <=> 3-Phosphonooxypyruvate + L-Glutamate (R04173, EC 2.6.1.52). Catalysed by phosphoserine aminotransferase: serC (ABEF79_04590).
  2,3,4,5-Tetrahydrodipicolinate <=> (2S,4S)-4-Hydroxy-2,3,4,5-tetrahydrodipicolinate. 2,3,4,5-Tetrahydrodipicolinate + NAD+ + H2O <=> (2S,4S)-4-Hydroxy-2,3,4,5-tetrahydrodipicolinate + NADH + H+ (R04198, EC 1.17.1.8). Catalysed by 4-hydroxy-tetrahydrodipicolinate reductase: dapB (ABEF79_15835).
  2,3,4,5-Tetrahydrodipicolinate <=> (2S,4S)-4-Hydroxy-2,3,4,5-tetrahydrodipicolinate. 2,3,4,5-Tetrahydrodipicolinate + NADP+ + H2O <=> (2S,4S)-4-Hydroxy-2,3,4,5-tetrahydrodipicolinate + NADPH + H+ (R04199, EC 1.17.1.8). Catalysed by 4-hydroxy-tetrahydrodipicolinate reductase: dapB.
  2,3,4,5-Tetrahydrodipicolinate <=> N-Succinyl-2-L-amino-6-oxoheptanedioate. Succinyl-CoA + 2,3,4,5-Tetrahydrodipicolinate + H2O <=> CoA + N-Succinyl-2-L-amino-6-oxoheptanedioate (R04365, EC 2.3.1.117). Catalysed by 2,3,4,5-tetrahydropyridine-2,6-dicarboxylate N-succinyltransferase: dapD (ABEF79_04850).
  N-Succinyl-LL-2,6-diaminoheptanedioate <=> N-Succinyl-2-L-amino-6-oxoheptanedioate. N-Succinyl-LL-2,6-diaminoheptanedioate + 2-Oxoglutarate <=> N-Succinyl-2-L-amino-6-oxoheptanedioate + L-Glutamate (R04475, EC 2.6.1.17). Catalysed by N-succinyldiaminopimelate aminotransferase: dapC (ABEF79_05565).
  Benzoylacetyl-CoA <=> Benzoyl-CoA. Benzoylacetyl-CoA + CoA <=> Benzoyl-CoA + Acetyl-CoA (R05506, EC 2.3.1.16). Catalysed by acetyl-CoA acyltransferase: fadA.
  3-(2,3-Dihydroxyphenyl)propanoate <=> 2-Hydroxy-6-oxonona-2,4-diene-1,9-dioate. 3-(2,3-Dihydroxyphenyl)propanoate + Oxygen <=> 2-Hydroxy-6-oxonona-2,4-diene-1,9-dioate (R04376, EC 1.13.11.16). Catalysed by 2,3-dihydroxyphenylpropionate 1,2-dioxygenase: ABEF79_01905.
  Phenylpropanoate <=> cis-3-(Carboxy-ethyl)-3,5-cyclo-hexadiene-1,2-diol. Phenylpropanoate + Oxygen + NADH + H+ <=> cis-3-(Carboxy-ethyl)-3,5-cyclo-hexadiene-1,2-diol + NAD+ (R06782, EC 1.14.12.19). Catalysed by 3-phenylpropionate/trans-cinnamate dioxygenase ferredoxin reductase component: hcaD; 3-phenylpropionate/trans-cinnamate dioxygenase subunit alpha: hcaE; 3-phenylpropionate/trans-cinnamate dioxygenase subunit beta: hcaF; 3-phenylpropionate/trans-cinnamate dioxygenase ferredoxin component: hcaC.
  cis-3-(Carboxy-ethyl)-3,5-cyclo-hexadiene-1,2-diol <=> 3-(2,3-Dihydroxyphenyl)propanoate. cis-3-(Carboxy-ethyl)-3,5-cyclo-hexadiene-1,2-diol + NAD+ <=> 3-(2,3-Dihydroxyphenyl)propanoate + NADH + H+ (R06784, EC 1.3.1.87). Catalysed by 2,3-dihydroxy-2,3-dihydrophenylpropionate dehydrogenase: hcaB.
  4-Chlorocatechol <=> 3-Chloro-cis,cis-muconate. 4-Chlorocatechol + Oxygen <=> 3-Chloro-cis,cis-muconate (R04258, EC 1.13.11.1). Catalysed by catechol 1,2-dioxygenase: catA.
  Urea-1-carboxylate <=> CO2. Urea-1-carboxylate + H2O <=> 2 CO2 + 2 Ammonia (R00005, EC 3.5.1.54). Catalysed by allophanate hydrolase: atzF (ABEF79_07615).
  Trinitrotoluene <=> 4-Hydroxylamino-2,6-dinitrotoluene. Trinitrotoluene + 2 NADPH + 2 H+ <=> 4-Hydroxylamino-2,6-dinitrotoluene + 2 NADP+ + H2O (R08014, EC 1.-.-.-). Catalysed by nitroreductase / dihydropteridine reductase: nfsB (ABEF79_09185).
  Trinitrotoluene <=> 4-Hydroxylamino-2,6-dinitrotoluene. Trinitrotoluene + 2 NADH + 2 H+ <=> 4-Hydroxylamino-2,6-dinitrotoluene + 2 NAD+ + H2O (R08017, EC 1.-.-.-). Catalysed by nitroreductase / dihydropteridine reductase: nfsB.
  Trinitrotoluene <=> 2-Hydroxylamino-4,6-dinitrotoluene. Trinitrotoluene + 2 NADH + 2 H+ <=> 2-Hydroxylamino-4,6-dinitrotoluene + 2 NAD+ + H2O (R08042, EC 1.-.-.-). Catalysed by nitroreductase / dihydropteridine reductase: nfsB.
  2-Fluorobenzoate <=> 2-Fluorocyclohexadiene-cis,cis-1,2-diol-1-carboxylate. 2-Fluorobenzoate + NADH + H+ + Oxygen <=> 2-Fluorocyclohexadiene-cis,cis-1,2-diol-1-carboxylate + NAD+ (R08100, EC 1.14.12.10). Catalysed by benzoate/toluate 1,2-dioxygenase subunit alpha: benA; benzoate/toluate 1,2-dioxygenase subunit beta: benB; benzoate/toluate 1,2-dioxygenase reductase component: benC.
  2-Fluorobenzoate <=> 6-Fluorocyclohexadiene-cis,cis-1,2-diol-1-carboxylate. 2-Fluorobenzoate + NADH + H+ + Oxygen <=> 6-Fluorocyclohexadiene-cis,cis-1,2-diol-1-carboxylate + NAD+ (R08101, EC 1.14.12.10). Catalysed by benzoate/toluate 1,2-dioxygenase subunit alpha: benA; benzoate/toluate 1,2-dioxygenase subunit beta: benB; benzoate/toluate 1,2-dioxygenase reductase component: benC.
  3-Fluorocatechol <=> 2-Fluoro-cis,cis-muconate. 3-Fluorocatechol + Oxygen <=> 2-Fluoro-cis,cis-muconate (R08114, EC 1.13.11.1). Catalysed by catechol 1,2-dioxygenase: catA.
  4-Fluorocatechol <=> 3-Fluoro-cis,cis-muconate. 4-Fluorocatechol + Oxygen <=> 3-Fluoro-cis,cis-muconate (R08115, EC 1.13.11.1). Catalysed by catechol 1,2-dioxygenase: catA.
  3-Fluorobenzoate <=> 3-Fluorocyclohexadiene-cis,cis-1,2-diol-1-carboxylate. 3-Fluorobenzoate + NADH + Oxygen + H+ <=> 3-Fluorocyclohexadiene-cis,cis-1,2-diol-1-carboxylate + NAD+ (R08108, EC 1.14.12.10). Catalysed by benzoate/toluate 1,2-dioxygenase subunit alpha: benA; benzoate/toluate 1,2-dioxygenase subunit beta: benB; benzoate/toluate 1,2-dioxygenase reductase component: benC.
  3-Fluorocyclohexadiene-cis,cis-1,2-diol-1-carboxylate <=> 3-Fluorocatechol. 3-Fluorocyclohexadiene-cis,cis-1,2-diol-1-carboxylate + NAD+ <=> 3-Fluorocatechol + NADH + CO2 + H+ (R08111, EC 1.3.1.25). Catalysed by dihydroxycyclohexadiene carboxylate dehydrogenase: benD.
  3-Fluorobenzoate <=> 5-Fluorocyclohexadiene-cis,cis-1,2-diol-1-carboxylate. 3-Fluorobenzoate + NADH + H+ + Oxygen <=> 5-Fluorocyclohexadiene-cis,cis-1,2-diol-1-carboxylate + NAD+ (R08109, EC 1.14.12.10). Catalysed by benzoate/toluate 1,2-dioxygenase subunit alpha: benA; benzoate/toluate 1,2-dioxygenase subunit beta: benB; benzoate/toluate 1,2-dioxygenase reductase component: benC.
  5-Fluorocyclohexadiene-cis,cis-1,2-diol-1-carboxylate <=> 4-Fluorocatechol. 5-Fluorocyclohexadiene-cis,cis-1,2-diol-1-carboxylate + NAD+ <=> 4-Fluorocatechol + NADH + CO2 + H+ (R08112, EC 1.3.1.25). Catalysed by dihydroxycyclohexadiene carboxylate dehydrogenase: benD.
  4-Fluorobenzoate <=> 4-Fluorocyclohexadiene-cis,cis-1,2-diol-1-carboxylate. 4-Fluorobenzoate + NADH + H+ + Oxygen <=> 4-Fluorocyclohexadiene-cis,cis-1,2-diol-1-carboxylate + NAD+ (R08110, EC 1.14.12.10). Catalysed by benzoate/toluate 1,2-dioxygenase subunit alpha: benA; benzoate/toluate 1,2-dioxygenase subunit beta: benB; benzoate/toluate 1,2-dioxygenase reductase component: benC.
  4-Fluorocyclohexadiene-cis,cis-1,2-diol-1-carboxylate <=> 4-Fluorocatechol. 4-Fluorocyclohexadiene-cis,cis-1,2-diol-1-carboxylate + NAD+ <=> 4-Fluorocatechol + NADH + CO2 + H+ (R08113, EC 1.3.1.25). Catalysed by dihydroxycyclohexadiene carboxylate dehydrogenase: benD.
  Tetrachlorocatechol <=> Tetrachloro-cis,cis-muconate. Tetrachlorocatechol + Oxygen <=> Tetrachloro-cis,cis-muconate (R09134, EC 1.13.11.1). Catalysed by catechol 1,2-dioxygenase: catA.
  Methanesulfonic acid <=> Sulfite. Methanesulfonic acid + Reduced FMN + Oxygen <=> FMN + Sulfite + H2O + Formaldehyde (R10206, EC 1.14.14.34, 1.14.14.5). Catalysed by FMN reductase: msuE (ABEF79_00785).
  3,24-Dioxocholest-4-en-26-oyl-CoA <=> 3-Oxochol-4-en-24-oyl-CoA. 3,24-Dioxocholest-4-en-26-oyl-CoA + CoA <=> 3-Oxochol-4-en-24-oyl-CoA + Propanoyl-CoA (R13467, EC 2.3.1.16). Catalysed by acetyl-CoA acyltransferase: fadA.
  3,22-Dioxochol-4-en-24-oyl-CoA <=> 3-Oxopregnene-20-carboxyl-CoA. 3,22-Dioxochol-4-en-24-oyl-CoA + CoA <=> 3-Oxopregnene-20-carboxyl-CoA + Acetyl-CoA (R13471, EC 2.3.1.16). Catalysed by acetyl-CoA acyltransferase: fadA.
  3-[(3aS,4S,5R,7aS)-5-Hydroxy-7a-methyl-1-oxooctahydro-1H-inden-4-yl]-3-oxopropanoyl-CoA <=> (3aS,4S,5R,7aS)-5-Hydroxy-7a-methyl-1-oxooctahydro-1H-indene-4-carboxyl-CoA + Acetyl-CoA. 3-[(3aS,4S,5R,7aS)-5-Hydroxy-7a-methyl-1-oxooctahydro-1H-inden-4-yl]-3-oxopropanoyl-CoA + CoA <=> (3aS,4S,5R,7aS)-5-Hydroxy-7a-methyl-1-oxooctahydro-1H-indene-4-carboxyl-CoA + Acetyl-CoA (R13479, EC 2.3.1.16). Catalysed by acetyl-CoA acyltransferase: fadA.
  9-Carboxy-6-methyl-3,7-dioxononanoyl-CoA <=> 7-Carboxy-4-methyl-5-oxoheptanoyl-CoA. 9-Carboxy-6-methyl-3,7-dioxononanoyl-CoA + CoA <=> 7-Carboxy-4-methyl-5-oxoheptanoyl-CoA + Acetyl-CoA (R13483, EC 2.3.1.16). Catalysed by acetyl-CoA acyltransferase: fadA.

[Other genes on the map]
  fdx (ABEF79_09110): ferredoxin, 2Fe-2S [K04755]
  sfnG (ABEF79_00780): dimethylsulfone monooxygenase [K17228; EC 1.14.14.35]

This pathway is Microbial metabolism in diverse environments - Acinetobacter thermotolerans.
KEGG pathway atv01120

[Modules complete in this genome]
  Pentose phosphate pathway, non-oxidative phase, fructose-6P => ribose-5P (M00007)
  Benzoate degradation, benzoate => catechol / methylbenzoate => methylcatechol (M00551)
  Catechol ortho-cleavage, catechol => 3-oxoadipate (M00568)
  Phosphate acetyltransferase-acetate kinase pathway, acetyl-CoA => acetate (M00579)
  Methylcitrate cycle (M00982)
